Lactobacillus acetotolerans strain UBA4946 (Tjmoutinho/Lactobacillus): Histidine metabolism
Organism: Lactobacillus acetotolerans
3 reactions and 3 genes.
The model file names no subsystems; reactions are grouped by the subsystem or pathway that their identifiers have in BiGG, VMH, KEGG or MetaCyc, so a group may be only a fragment of its pathway.

1. beta-Alanyl-N(pai)-methyl-L-histidine hydrolase (rxn02353_c), EC 3.4.13.20, 3.4.13.5
   H2O + Anserine <=> beta-Alanine + 1-Methylhistidine  (cytosol)
   Genes: 1600_._15_._peg_._146

2. N-Formyl-L-aspartate amidohydrolase (rxn00376_c), EC 3.5.1.15, 3.5.1.8
   H2O + N-Formyl-L-aspartate <=> L-Aspartate + Formate  (cytosol)
   Genes: 1600_._15_._peg_._451

3. 5-Formiminotetrahydrofolate:L-glutamate N-formiminotransferase (rxn01641_c), EC 2.1.2.5
   L-Glutamate + 5-Formiminotetrahydrofolate <=> Tetrahydrofolate + N-Formimino-L-glutamate  (cytosol)
   Genes: 1600_._15_._peg_._510